Oxidative Phosphorylation in Homo sapiens (part 3 of 3)
Subsystem of V (opencobra/cobratoolbox), a genome-scale metabolic model of Homo sapiens. It holds 6 reactions and 92 genes.

- 2 Ferricytochrome c [mitochondrion] + 2 H+ [mitochondrion] + Ubiquinol-10 [mitochondrion] → 2 Ferrocytochrome C [mitochondrion] + 4 H+ [cytosol] + Ubiquinone-10 [mitochondrion]. ubiquinol-6 cytochrome c reductase, Complex III, encoded by (UQCRC1) and (UQCRH) and (UQCR10) and (UQCR11) and (MT-CYB) and (UQCRC2) and (UQCRFS1) and (CYC1) and (UQCRQ) and (UQCRB) or (UQCRC1) and (UQCRH) and (MT-CYB) and (UQCR11) and (UQCR10) and (UQCRC2) and (CYC1) and (UQCRFS1) and (UQCRQ) and (UQCRB).